A KEGG organism pathway
Organism: Corynebacterium atrinae (Prokaryotes > Bacteria > Actinomycetota > Corynebacterium) (part 1 of 2)
Genes are placed on KEGG's reference pathway by orthology. The organism may not use every step.

[Reaction sequence 1]
(1) Pyruvate <=> (S)-2-Acetolactate. (S)-2-Acetolactate + CO2 <=> 2 Pyruvate (R00226, EC 2.2.1.6). Catalysed by acetolactate synthase I/II/III large subunit: ilvB (CATRI_05560); acetolactate synthase I/III small subunit: ilvH (CATRI_05565).
(2) (S)-2-Acetolactate <=> 3-Hydroxy-3-methyl-2-oxobutanoic acid (R05071, EC 1.1.1.86). Catalysed by ketol-acid reductoisomerase: ilvC (CATRI_05570).
(3) 3-Hydroxy-3-methyl-2-oxobutanoic acid <=> (R)-2,3-Dihydroxy-3-methylbutanoate. (R)-2,3-Dihydroxy-3-methylbutanoate + NADP+ <=> 3-Hydroxy-3-methyl-2-oxobutanoic acid + NADPH + H+ (R04440, EC 1.1.1.86). Catalysed by ketol-acid reductoisomerase: ilvC.
- Alternative to steps 2-3: (S)-2-Acetolactate => (R)-2,3-Dihydroxy-3-methylbutanoate. (R)-2,3-Dihydroxy-3-methylbutanoate + NADP+ <=> (S)-2-Acetolactate + NADPH + H+ (R04439, EC 1.1.1.86). Catalysed by ketol-acid reductoisomerase: ilvC.
(4) (R)-2,3-Dihydroxy-3-methylbutanoate <=> 3-Methyl-2-oxobutanoic acid. (R)-2,3-Dihydroxy-3-methylbutanoate <=> 3-Methyl-2-oxobutanoic acid + H2O (R04441, EC 4.2.1.9). Catalysed by dihydroxy-acid dehydratase: ilvD (CATRI_05545).
(5) 3-Methyl-2-oxobutanoic acid <=> L-Valine. L-Valine + 2-Oxoglutarate <=> 3-Methyl-2-oxobutanoic acid + L-Glutamate (R01214, EC 2.6.1.42). Catalysed by branched-chain amino acid aminotransferase: ilvE1 (CATRI_08890).
(6) New starting compound: 2-Oxobutanoate <=> (S)-2-Aceto-2-hydroxybutanoate. Pyruvate + 2-Oxobutanoate <=> (S)-2-Aceto-2-hydroxybutanoate + CO2 (R08648, EC 2.2.1.6). Catalysed by acetolactate synthase I/II/III large subunit: ilvB; acetolactate synthase I/III small subunit: ilvH.
(7) (S)-2-Aceto-2-hydroxybutanoate <=> (R)-3-Hydroxy-3-methyl-2-oxopentanoate (R05069, EC 1.1.1.86). Catalysed by ketol-acid reductoisomerase: ilvC.
(8) (R)-3-Hydroxy-3-methyl-2-oxopentanoate <=> (R)-2,3-Dihydroxy-3-methylpentanoate. (R)-2,3-Dihydroxy-3-methylpentanoate + NADP+ <=> (R)-3-Hydroxy-3-methyl-2-oxopentanoate + NADPH + H+ (R05068, EC 1.1.1.86). Catalysed by ketol-acid reductoisomerase: ilvC.
(9) (R)-2,3-Dihydroxy-3-methylpentanoate <=> (S)-3-Methyl-2-oxopentanoic acid. (R)-2,3-Dihydroxy-3-methylpentanoate <=> (S)-3-Methyl-2-oxopentanoic acid + H2O (R05070, EC 4.2.1.9). Catalysed by dihydroxy-acid dehydratase: ilvD.
(10) (S)-3-Methyl-2-oxopentanoic acid <=> L-Isoleucine. L-Isoleucine + 2-Oxoglutarate <=> (S)-3-Methyl-2-oxopentanoic acid + L-Glutamate (R02199, EC 2.6.1.42). Catalysed by branched-chain amino acid aminotransferase: ilvE1.

[Reaction sequence 2]
(1) 5-Phospho-alpha-D-ribose 1-diphosphate <=> 1-(5-Phospho-D-ribosyl)-ATP. 1-(5-Phospho-D-ribosyl)-ATP + Diphosphate <=> ATP + 5-Phospho-alpha-D-ribose 1-diphosphate (R01071, EC 2.4.2.17). Catalysed by ATP phosphoribosyltransferase: hisG (CATRI_06600).
(2) 1-(5-Phospho-D-ribosyl)-ATP <=> Phosphoribosyl-AMP. 1-(5-Phospho-D-ribosyl)-ATP + H2O <=> Phosphoribosyl-AMP + Diphosphate (R04035, EC 3.6.1.31). Catalysed by phosphoribosyl-ATP pyrophosphohydrolase: hisE (CATRI_06605).
(3) Phosphoribosyl-AMP <=> 5-(5-Phospho-D-ribosylaminoformimino)-1-(5-phosphoribosyl)-imidazole-4-carboxamide. Phosphoribosyl-AMP + H2O <=> 5-(5-Phospho-D-ribosylaminoformimino)-1-(5-phosphoribosyl)-imidazole-4-carboxamide (R04037, EC 3.5.4.19). Catalysed by phosphoribosyl-AMP cyclohydrolase: CATRI_08445.
(4) 5-(5-Phospho-D-ribosylaminoformimino)-1-(5-phosphoribosyl)-imidazole-4-carboxamide <=> N-(5'-Phospho-D-1'-ribulosylformimino)-5-amino-1-(5''-phospho-D-ribosyl)-4-imidazolecarboxamide (R04640, EC 5.3.1.16). Catalysed by phosphoribosyl isomerase A: hisA (CATRI_08460).
(5) N-(5'-Phospho-D-1'-ribulosylformimino)-5-amino-1-(5''-phospho-D-ribosyl)-4-imidazolecarboxamide <=> D-erythro-1-(Imidazol-4-yl)glycerol 3-phosphate. N-(5'-Phospho-D-1'-ribulosylformimino)-5-amino-1-(5''-phospho-D-ribosyl)-4-imidazolecarboxamide + L-Glutamine <=> D-erythro-1-(Imidazol-4-yl)glycerol 3-phosphate + 1-(5'-Phosphoribosyl)-5-amino-4-imidazolecarboxamide + L-Glutamate (R04558, EC 4.3.2.10). Catalysed by imidazole glycerol-phosphate synthase subunit HisF: hisF (CATRI_08450); imidazole glycerol-phosphate synthase subunit HisH: hisH (CATRI_08465).
(6) D-erythro-1-(Imidazol-4-yl)glycerol 3-phosphate <=> 3-(Imidazol-4-yl)-2-oxopropyl phosphate. D-erythro-1-(Imidazol-4-yl)glycerol 3-phosphate <=> 3-(Imidazol-4-yl)-2-oxopropyl phosphate + H2O (R03457, EC 4.2.1.19). Catalysed by imidazoleglycerol-phosphate dehydratase: hisB (CATRI_08485).
(7) 3-(Imidazol-4-yl)-2-oxopropyl phosphate <=> L-Histidinol phosphate. L-Histidinol phosphate + 2-Oxoglutarate <=> 3-(Imidazol-4-yl)-2-oxopropyl phosphate + L-Glutamate (R03243, EC 2.6.1.9). Catalysed by histidinol-phosphate aminotransferase: pat (CATRI_00835), hisC (CATRI_08490).
(8) L-Histidinol phosphate <=> L-Histidinol. L-Histidinol phosphate + H2O <=> L-Histidinol + Orthophosphate (R03013, EC 3.1.3.15). Catalysed by histidinol-phosphatase: hisN (CATRI_03175).
(9) L-Histidinol <=> L-Histidinal. L-Histidinol + NAD+ <=> L-Histidinal + NADH + H+ (R03012, EC 1.1.1.23). Catalysed by histidinol dehydrogenase: hisD (CATRI_08495).
(10) L-Histidinal <=> L-Histidine. L-Histidinal + H2O + NAD+ <=> L-Histidine + NADH + H+ (R01163, EC 1.1.1.23). Catalysed by histidinol dehydrogenase: hisD.

[Reaction sequence 3]
(1) D-Glyceraldehyde 3-phosphate + Pyruvate <=> 1-Deoxy-D-xylulose 5-phosphate. Pyruvate + D-Glyceraldehyde 3-phosphate <=> 1-Deoxy-D-xylulose 5-phosphate + CO2 (R05636, EC 2.2.1.7). Catalysed by 1-deoxy-D-xylulose-5-phosphate synthase: dxs (CATRI_07500).
(2) 1-Deoxy-D-xylulose 5-phosphate <=> 2-C-Methyl-D-erythritol 4-phosphate. 2-C-Methyl-D-erythritol 4-phosphate + NADP+ <=> 1-Deoxy-D-xylulose 5-phosphate + NADPH + H+ (R05688, EC 1.1.1.267). Catalysed by 1-deoxy-D-xylulose-5-phosphate reductoisomerase: dxr (CATRI_08075).
(3) 2-C-Methyl-D-erythritol 4-phosphate <=> 4-(Cytidine 5'-diphospho)-2-C-methyl-D-erythritol. 2-C-Methyl-D-erythritol 4-phosphate + CTP <=> 4-(Cytidine 5'-diphospho)-2-C-methyl-D-erythritol + Diphosphate (R05633, EC 2.7.7.60). Catalysed by 2-C-methyl-D-erythritol 4-phosphate cytidylyltransferase: ispD (CATRI_11420).
(4) 4-(Cytidine 5'-diphospho)-2-C-methyl-D-erythritol <=> 2-Phospho-4-(cytidine 5'-diphospho)-2-C-methyl-D-erythritol. 4-(Cytidine 5'-diphospho)-2-C-methyl-D-erythritol + ATP <=> 2-Phospho-4-(cytidine 5'-diphospho)-2-C-methyl-D-erythritol + ADP (R05634, EC 2.7.1.148). Catalysed by 4-diphosphocytidyl-2-C-methyl-D-erythritol kinase: ispE (CATRI_03730).
(5) 2-Phospho-4-(cytidine 5'-diphospho)-2-C-methyl-D-erythritol <=> 2-C-Methyl-D-erythritol 2,4-cyclodiphosphate. 2-Phospho-4-(cytidine 5'-diphospho)-2-C-methyl-D-erythritol <=> 2-C-Methyl-D-erythritol 2,4-cyclodiphosphate + CMP (R05637, EC 4.6.1.12). Catalysed by 2-C-methyl-D-erythritol 2,4-cyclodiphosphate synthase: ispF (CATRI_11415).
(6) 2-C-Methyl-D-erythritol 2,4-cyclodiphosphate <=> 1-Hydroxy-2-methyl-2-butenyl 4-diphosphate. 2-C-Methyl-D-erythritol 2,4-cyclodiphosphate + 2 Reduced ferredoxin <=> 1-Hydroxy-2-methyl-2-butenyl 4-diphosphate + H2O + 2 Oxidized ferredoxin (R08689, EC 1.17.7.1). Catalysed by (E)-4-hydroxy-3-methylbut-2-enyl-diphosphate synthase: ispG (CATRI_08065). Alternatively: 1-Hydroxy-2-methyl-2-butenyl 4-diphosphate + H2O + Oxidized flavodoxin <=> 2-C-Methyl-D-erythritol 2,4-cyclodiphosphate + Reduced flavodoxin (R10859, EC 1.17.7.3). Catalysed by (E)-4-hydroxy-3-methylbut-2-enyl-diphosphate synthase: ispG.
(7) 1-Hydroxy-2-methyl-2-butenyl 4-diphosphate <=> Isopentenyl diphosphate. 1-Hydroxy-2-methyl-2-butenyl 4-diphosphate + 2 Reduced ferredoxin + 2 H+ <=> Isopentenyl diphosphate + 2 Oxidized ferredoxin + H2O (R05884, EC 1.17.7.4). Catalysed by 4-hydroxy-3-methylbut-2-en-1-yl diphosphate reductase: ispH (CATRI_04260).
(8) Isopentenyl diphosphate <=> Dimethylallyl diphosphate (R01123, EC 5.3.3.2). Catalysed by isopentenyl-diphosphate Delta-isomerase: idi (CATRI_09395).

[Reaction sequence 4]
(1) Phosphoenolpyruvate + D-Erythrose 4-phosphate <=> 2-Dehydro-3-deoxy-D-arabino-heptonate 7-phosphate. Phosphoenolpyruvate + D-Erythrose 4-phosphate + H2O <=> 2-Dehydro-3-deoxy-D-arabino-heptonate 7-phosphate + Orthophosphate (R01826, EC 2.5.1.54). Catalysed by 3-deoxy-7-phosphoheptulonate synthase: aroG1 (CATRI_04155), aroG2 (CATRI_08780).
(2) 2-Dehydro-3-deoxy-D-arabino-heptonate 7-phosphate <=> 3-Dehydroquinate. 2-Dehydro-3-deoxy-D-arabino-heptonate 7-phosphate <=> 3-Dehydroquinate + Orthophosphate (R03083, EC 4.2.3.4). Catalysed by 3-dehydroquinate synthase: aroB (CATRI_07080).
(3) 3-Dehydroquinate <=> 3-Dehydroshikimate. 3-Dehydroquinate <=> 3-Dehydroshikimate + H2O (R03084, EC 4.2.1.10). Catalysed by 3-dehydroquinate dehydratase II: aroQ (CATRI_07075).
(4) 3-Dehydroshikimate <=> Shikimate. Shikimate + NADP+ <=> 3-Dehydroshikimate + NADPH + H+ (R02413, EC 1.1.1.25). Catalysed by shikimate dehydrogenase: CATRI_04880.
(5) Shikimate <=> Shikimate 3-phosphate. ATP + Shikimate <=> ADP + Shikimate 3-phosphate (R02412, EC 2.7.1.71). Catalysed by shikimate kinase: aroK (CATRI_07085).
(6) Shikimate 3-phosphate <=> 5-O-(1-Carboxyvinyl)-3-phosphoshikimate. Phosphoenolpyruvate + Shikimate 3-phosphate <=> Orthophosphate + 5-O-(1-Carboxyvinyl)-3-phosphoshikimate (R03460, EC 2.5.1.19). Catalysed by 3-phosphoshikimate 1-carboxyvinyltransferase: aroA (CATRI_03040).
(7) 5-O-(1-Carboxyvinyl)-3-phosphoshikimate <=> Chorismate. 5-O-(1-Carboxyvinyl)-3-phosphoshikimate <=> Chorismate + Orthophosphate (R01714, EC 4.2.3.5). Catalysed by chorismate synthase: aroC (CATRI_07090).

[Reaction sequence 5]
(1) Chorismate <=> Anthranilate. Chorismate + Ammonia <=> Anthranilate + Pyruvate + H2O (R00985, EC 4.1.3.27). Catalysed by anthranilate synthase component I: trpE (CATRI_12985); anthranilate synthase component II: trpG (CATRI_12990). Alternatively: Chorismate + L-Glutamine <=> Anthranilate + Pyruvate + L-Glutamate (R00986, EC 4.1.3.27). Catalysed by anthranilate synthase component I: trpE; anthranilate synthase component II: trpG.
(2) Anthranilate <=> N-(5-Phospho-D-ribosyl)anthranilate. N-(5-Phospho-D-ribosyl)anthranilate + Diphosphate <=> Anthranilate + 5-Phospho-alpha-D-ribose 1-diphosphate (R01073, EC 2.4.2.18). Catalysed by anthranilate phosphoribosyltransferase: trpGD (CATRI_12995).
(3) N-(5-Phospho-D-ribosyl)anthranilate <=> 1-(2-Carboxyphenylamino)-1-deoxy-D-ribulose 5-phosphate (R03509, EC 5.3.1.24). Catalysed by indole-3-glycerol phosphate synthase / phosphoribosylanthranilate isomerase: trpC2 (CATRI_13000); phosphoribosyl isomerase A: hisA.
(4) 1-(2-Carboxyphenylamino)-1-deoxy-D-ribulose 5-phosphate <=> Indoleglycerol phosphate. 1-(2-Carboxyphenylamino)-1-deoxy-D-ribulose 5-phosphate <=> Indoleglycerol phosphate + CO2 + H2O (R03508, EC 4.1.1.48). Catalysed by indole-3-glycerol phosphate synthase: trpC1 (CATRI_08435); indole-3-glycerol phosphate synthase / phosphoribosylanthranilate isomerase: trpC2.
(5) Indoleglycerol phosphate <=> L-Tryptophan. L-Serine + Indoleglycerol phosphate <=> L-Tryptophan + D-Glyceraldehyde 3-phosphate + H2O (R02722, EC 4.2.1.20). Catalysed by tryptophan synthase alpha chain: trpA (CATRI_13010); tryptophan synthase beta chain: trpB1 (CATRI_11235), trpB2 (CATRI_13005).

[Reaction sequence 6]
(1) Acetyl-CoA + Oxaloacetate <=> Citrate. Citrate + CoA <=> Acetyl-CoA + H2O + Oxaloacetate (R00351, EC 2.3.3.1, 2.3.3.5). Catalysed by citrate synthase: gltA2 (CATRI_03385); 2-methylcitrate synthase: prpC2 (CATRI_02680).
(2) Citrate <=> cis-Aconitate. Citrate <=> cis-Aconitate + H2O (R01325, EC 4.2.1.3). Catalysed by aconitate hydratase A / 2-methylisocitrate dehydratase: acn (CATRI_06730).
(3) cis-Aconitate <=> Isocitrate. Isocitrate <=> cis-Aconitate + H2O (R01900, EC 4.2.1.3). Catalysed by aconitate hydratase A / 2-methylisocitrate dehydratase: acn.
(4) Isocitrate <=> Glyoxylate. Isocitrate <=> Succinate + Glyoxylate (R00479, EC 4.1.3.1). Catalysed by isocitrate/methylisocitrate lyase: aceA (CATRI_03855).
(5) Acetyl-CoA + Glyoxylate <=> (S)-Malate. (S)-Malate + CoA <=> Acetyl-CoA + H2O + Glyoxylate (R00472, EC 2.3.3.9). Catalysed by malate synthase: glcB (CATRI_03850).
(6) (S)-Malate <=> Oxaloacetate. (S)-Malate + NAD+ <=> Oxaloacetate + NADH + H+ (R00342, EC 1.1.1.37). Catalysed by malate dehydrogenase: mdh (CATRI_09730).

[Reaction sequence 7]
(1) L-Aspartate <=> 4-Phospho-L-aspartate. ATP + L-Aspartate <=> ADP + 4-Phospho-L-aspartate (R00480, EC 2.7.2.4). Catalysed by aspartate kinase: lysC (CATRI_01075).
(2) 4-Phospho-L-aspartate <=> L-Aspartate 4-semialdehyde. L-Aspartate 4-semialdehyde + Orthophosphate + NADP+ <=> 4-Phospho-L-aspartate + NADPH + H+ (R02291, EC 1.2.1.11). Catalysed by aspartate-semialdehyde dehydrogenase: asd (CATRI_01080).
(3) L-Aspartate 4-semialdehyde <=> L-Homoserine. L-Homoserine + NAD+ <=> L-Aspartate 4-semialdehyde + NADH + H+ (R01773, EC 1.1.1.3). Catalysed by homoserine dehydrogenase: hom (CATRI_05130). Alternatively: L-Homoserine + NADP+ <=> L-Aspartate 4-semialdehyde + NADPH + H+ (R01775, EC 1.1.1.3). Catalysed by homoserine dehydrogenase: hom.
(4) L-Homoserine <=> O-Phospho-L-homoserine. ATP + L-Homoserine <=> ADP + O-Phospho-L-homoserine (R01771, EC 2.7.1.39). Catalysed by homoserine kinase: thrB (CATRI_05135).
(5) O-Phospho-L-homoserine <=> L-Threonine. O-Phospho-L-homoserine + H2O <=> L-Threonine + Orthophosphate (R01466, EC 4.2.3.1). Catalysed by threonine synthase: thrC (CATRI_09030).

[Reaction sequence 8]
(1) L-Valine <=> 3-Methyl-2-oxobutanoic acid. Reaction R01214 (ilvE1), as in step 5 of reaction sequence 1.
(2) 3-Methyl-2-oxobutanoic acid <=> 2-Dehydropantoate. 5,10-Methylenetetrahydrofolate + 3-Methyl-2-oxobutanoic acid + H2O <=> Tetrahydrofolate + 2-Dehydropantoate (R01226, EC 2.1.2.11). Catalysed by 3-methyl-2-oxobutanoate hydroxymethyltransferase: panB (CATRI_00585).
(3) 2-Dehydropantoate <=> (R)-Pantoate. (R)-Pantoate + NADP+ <=> 2-Dehydropantoate + NADPH + H+ (R02472, EC 1.1.1.169). Catalysed by 2-dehydropantoate 2-reductase: panE (CATRI_04600).
(4) New starting compound: L-Aspartate <=> beta-Alanine. L-Aspartate <=> beta-Alanine + CO2 (R00489, EC 4.1.1.11). Catalysed by aspartate 1-decarboxylase: panD (CATRI_01930).
(5) (R)-Pantoate + beta-Alanine <=> Pantothenate. ATP + (R)-Pantoate + beta-Alanine <=> AMP + Diphosphate + Pantothenate (R02473, EC 6.3.2.1). Catalysed by pantoate--beta-alanine ligase: panC1 (CATRI_00580), panC2 (CATRI_11540).

[Reaction sequence 9]
(1) 3-Methyl-2-oxobutanoic acid + Acetyl-CoA <=> alpha-Isopropylmalate. alpha-Isopropylmalate + CoA <=> Acetyl-CoA + 3-Methyl-2-oxobutanoic acid + H2O (R01213, EC 2.3.3.13). Catalysed by 2-isopropylmalate synthase: leuA (CATRI_01050).
(2) alpha-Isopropylmalate <=> (2R,3S)-3-Isopropylmalate. alpha-Isopropylmalate <=> 2-Isopropylmaleate + H2O (R03968, EC 4.2.1.33). Catalysed by 3-isopropylmalate/(R)-2-methylmalate dehydratase large subunit: leuC (CATRI_05720); 3-isopropylmalate/(R)-2-methylmalate dehydratase small subunit: leuD (CATRI_05725). Then: (2R,3S)-3-Isopropylmalate <=> 2-Isopropylmaleate + H2O (R04001, EC 4.2.1.33). Catalysed by 3-isopropylmalate/(R)-2-methylmalate dehydratase large subunit: leuC; 3-isopropylmalate/(R)-2-methylmalate dehydratase small subunit: leuD.
(3) (2R,3S)-3-Isopropylmalate => 4-Methyl-2-oxopentanoate. (2R,3S)-3-Isopropylmalate + NAD+ <=> (2S)-2-Isopropyl-3-oxosuccinate + NADH + H+ (R04426, EC 1.1.1.85). Catalysed by 3-isopropylmalate dehydrogenase: leuB (CATRI_05645). Then: 4-Methyl-2-oxopentanoate + CO2 <=> (2S)-2-Isopropyl-3-oxosuccinate (R01652). Non-enzymatic.

[Reaction sequence 10]
(1) D-Glucose 1-phosphate <=> dTDP-glucose. dTTP + D-Glucose 1-phosphate <=> Diphosphate + dTDP-glucose (R02328, EC 2.7.7.24). Catalysed by glucose-1-phosphate thymidylyltransferase: rmlA1 (CATRI_01380).
(2) dTDP-glucose <=> dTDP-4-oxo-6-deoxy-D-glucose. dTDP-glucose <=> dTDP-4-oxo-6-deoxy-D-glucose + H2O (R06513, EC 4.2.1.46). Catalysed by dTDP-glucose 4,6-dehydratase: rmlB (CATRI_01390).
(3) dTDP-4-oxo-6-deoxy-D-glucose <=> dTDP-4-dehydro-beta-L-rhamnose (R06514, EC 5.1.3.13). Catalysed by dTDP-4-dehydrorhamnose 3,5-epimerase/reductase: rfbC (CATRI_01385).
(4) dTDP-4-dehydro-beta-L-rhamnose <=> dTDP-L-rhamnose. dTDP-L-rhamnose + NADP+ <=> dTDP-4-dehydro-beta-L-rhamnose + NADPH + H+ (R02777, EC 1.1.1.133). Catalysed by dTDP-4-dehydrorhamnose 3,5-epimerase/reductase: rfbC.

[Reaction sequence 11]
(1) Dimethylallyl diphosphate + Isopentenyl diphosphate <=> Geranyl diphosphate. Dimethylallyl diphosphate + Isopentenyl diphosphate <=> Diphosphate + Geranyl diphosphate (R01658, EC 2.5.1.1). Catalysed by geranylgeranyl diphosphate synthase, type I: hepT2 (CATRI_02885), CATRI_08760, CATRI_10265.
(2) Geranyl diphosphate + Isopentenyl diphosphate <=> trans,trans-Farnesyl diphosphate. Geranyl diphosphate + Isopentenyl diphosphate <=> Diphosphate + trans,trans-Farnesyl diphosphate (R02003, EC 2.5.1.10). Catalysed by geranylgeranyl diphosphate synthase, type I: hepT2, CATRI_08760, CATRI_10265.
(3) trans,trans-Farnesyl diphosphate + Isopentenyl diphosphate <=> Geranylgeranyl diphosphate. trans,trans-Farnesyl diphosphate + Isopentenyl diphosphate <=> Diphosphate + Geranylgeranyl diphosphate (R02061, EC 2.5.1.29). Catalysed by geranylgeranyl diphosphate synthase, type I: hepT2, CATRI_08760, CATRI_10265.

[Reaction sequence 12]
(1) L-Serine <=> O-Acetyl-L-serine. L-Serine + Acetyl-CoA <=> O-Acetyl-L-serine + CoA (R00586, EC 2.3.1.30). Catalysed by serine O-acetyltransferase: cysE (CATRI_10960).
(2) O-Acetyl-L-serine + Hydrogen sulfide <=> L-Cysteine. O-Acetyl-L-serine + Hydrogen sulfide <=> L-Cysteine + Acetate (R00897, EC 2.5.1.47). Catalysed by cysteine synthase: cysK1 (CATRI_10955).

[Reaction sequence 13 (genes listed for only part of it)]
(1) L-Glutamate <=> L-Glutamyl-tRNA(Glu). tRNA(Glu) + L-Glutamate + ATP <=> L-Glutamyl-tRNA(Glu) + Diphosphate + AMP (R05578, EC 6.1.1.17). Catalysed by glutamyl-tRNA synthetase: gltX1 (CATRI_00960), gltX2 (CATRI_05680).
(2) L-Glutamyl-tRNA(Glu) <=> (S)-4-Amino-5-oxopentanoate. L-Glutamyl-tRNA(Glu) + NADPH + H+ <=> (S)-4-Amino-5-oxopentanoate + tRNA(Glu) + NADP+ (R04109, EC 1.2.1.70). Catalysed by glutamyl-tRNA reductase: hemA (CATRI_01610).
(3) (S)-4-Amino-5-oxopentanoate <=> 5-Aminolevulinate. 5-Aminolevulinate <=> (S)-4-Amino-5-oxopentanoate (R02272, EC 5.4.3.8). Catalysed by glutamate-1-semialdehyde 2,1-aminomutase: hemL2 (CATRI_01665).
(4) 5-Aminolevulinate <=> Porphobilinogen. 2 5-Aminolevulinate <=> Porphobilinogen + 2 H2O (R00036, EC 4.2.1.24). Catalysed by porphobilinogen synthase: hemB (CATRI_01630).
(5) Porphobilinogen <=> Hydroxymethylbilane. 4 Porphobilinogen + H2O <=> Hydroxymethylbilane + 4 Ammonia (R00084, EC 2.5.1.61). Catalysed by hydroxymethylbilane synthase: hemC (CATRI_01615).
(6) Hydroxymethylbilane <=> Uroporphyrinogen III. Hydroxymethylbilane <=> Uroporphyrinogen III + H2O (R03165, EC 4.2.1.75). Catalysed by uroporphyrinogen III methyltransferase / synthase: cysG (CATRI_01625).
(7) Uroporphyrinogen III <=> Coproporphyrinogen III. Uroporphyrinogen III <=> Coproporphyrinogen III + 4 CO2 (R03197, EC 4.1.1.37). Catalysed by uroporphyrinogen decarboxylase: hemE (CATRI_01650).
(8) Coproporphyrinogen III <=> Protoporphyrinogen IX. Reaction R03220 or R06895. No gene is listed for this step.
(9) Protoporphyrinogen IX <=> Protoporphyrin. Protoporphyrinogen IX + 3 Oxygen <=> Protoporphyrin + 3 Hydrogen peroxide (R03222, EC 1.3.3.4). Catalysed by protoporphyrinogen/coproporphyrinogen III oxidase: hemY (CATRI_01655).
(10) Protoporphyrin <=> Heme. Protoporphyrin + Fe2+ <=> Heme + 2 H+ (R00310, EC 4.98.1.1). Catalysed by protoporphyrin/coproporphyrin ferrochelatase: hemH (CATRI_06715).

[Reaction sequence 14 (genes listed for only part of it)]
(1) GTP <=> 2,5-Diamino-6-(5-phospho-D-ribosylamino)pyrimidin-4(3H)-one. GTP + 4 H2O <=> Formate + 2,5-Diamino-6-(5-phospho-D-ribosylamino)pyrimidin-4(3H)-one + 2 Orthophosphate (R00425, EC 3.5.4.25). Catalysed by 3,4-dihydroxy 2-butanone 4-phosphate synthase / GTP cyclohydrolase II: ribBA (CATRI_06935).
(2) 2,5-Diamino-6-(5-phospho-D-ribosylamino)pyrimidin-4(3H)-one <=> 5-Amino-6-(5'-phosphoribosylamino)uracil. 2,5-Diamino-6-(5-phospho-D-ribosylamino)pyrimidin-4(3H)-one + H2O <=> 5-Amino-6-(5'-phosphoribosylamino)uracil + Ammonia (R03459, EC 3.5.4.26). Catalysed by diaminohydroxyphosphoribosylaminopyrimidine deaminase / 5-amino-6-(5-phosphoribosylamino)uracil reductase: ribD (CATRI_06945).
(3) 5-Amino-6-(5'-phosphoribosylamino)uracil <=> 5-Amino-6-(5'-phospho-D-ribitylamino)uracil. 5-Amino-6-(5'-phospho-D-ribitylamino)uracil + NADP+ <=> 5-Amino-6-(5'-phosphoribosylamino)uracil + NADPH + H+ (R03458, EC 1.1.1.193). Catalysed by diaminohydroxyphosphoribosylaminopyrimidine deaminase / 5-amino-6-(5-phosphoribosylamino)uracil reductase: ribD.
(4) 5-Amino-6-(5'-phospho-D-ribitylamino)uracil <=> 5-Amino-6-(1-D-ribitylamino)uracil. Reaction R07280. No gene is listed for this step.
(5) New starting compound: D-Ribulose 5-phosphate <=> L-3,4-Dihydroxybutan-2-one 4-phosphate. D-Ribulose 5-phosphate <=> L-3,4-Dihydroxybutan-2-one 4-phosphate + Formate (R07281, EC 4.1.99.12). Catalysed by 3,4-dihydroxy 2-butanone 4-phosphate synthase / GTP cyclohydrolase II: ribBA.
(6) 5-Amino-6-(1-D-ribitylamino)uracil + L-3,4-Dihydroxybutan-2-one 4-phosphate <=> 6,7-Dimethyl-8-(D-ribityl)lumazine. 5-Amino-6-(1-D-ribitylamino)uracil + L-3,4-Dihydroxybutan-2-one 4-phosphate <=> 6,7-Dimethyl-8-(D-ribityl)lumazine + 2 H2O + Orthophosphate (R04457, EC 2.5.1.78). Catalysed by 6,7-dimethyl-8-ribityllumazine synthase: ribH (CATRI_06930).
(7) 6,7-Dimethyl-8-(D-ribityl)lumazine <=> Riboflavin. 2 6,7-Dimethyl-8-(D-ribityl)lumazine <=> Riboflavin + 5-Amino-6-(1-D-ribitylamino)uracil (R00066, EC 2.5.1.9). Catalysed by riboflavin synthase: ribE (CATRI_06940).
(8) Riboflavin <=> FMN. ATP + Riboflavin <=> ADP + FMN (R00549, EC 2.7.1.26). Catalysed by riboflavin kinase / FMN adenylyltransferase: ribF (CATRI_07890).
(9) FMN <=> FAD. ATP + FMN <=> Diphosphate + FAD (R00161, EC 2.7.7.2). Catalysed by riboflavin kinase / FMN adenylyltransferase: ribF.

[Reaction sequence 15 (genes listed for only part of it)]
(1) L-Aspartate <=> 4-Phospho-L-aspartate. Reaction R00480 (lysC), as in step 1 of reaction sequence 7.
(2) 4-Phospho-L-aspartate <=> L-Aspartate 4-semialdehyde. Reaction R02291 (asd), as in step 2 of reaction sequence 7.
(3) L-Aspartate 4-semialdehyde <=> (2S,4S)-4-Hydroxy-2,3,4,5-tetrahydrodipicolinate. L-Aspartate 4-semialdehyde + Pyruvate <=> (2S,4S)-4-Hydroxy-2,3,4,5-tetrahydrodipicolinate + H2O (R10147, EC 4.3.3.7). Catalysed by 4-hydroxy-tetrahydrodipicolinate synthase: dapA (CATRI_07845), yagE (CATRI_11350).
(4) (2S,4S)-4-Hydroxy-2,3,4,5-tetrahydrodipicolinate <=> 2,3,4,5-Tetrahydrodipicolinate. 2,3,4,5-Tetrahydrodipicolinate + NAD+ + H2O <=> (2S,4S)-4-Hydroxy-2,3,4,5-tetrahydrodipicolinate + NADH + H+ (R04198, EC 1.17.1.8). Catalysed by 4-hydroxy-tetrahydrodipicolinate reductase: dapB (CATRI_07855). Alternatively: 2,3,4,5-Tetrahydrodipicolinate + NADP+ + H2O <=> (2S,4S)-4-Hydroxy-2,3,4,5-tetrahydrodipicolinate + NADPH + H+ (R04199, EC 1.17.1.8). Catalysed by 4-hydroxy-tetrahydrodipicolinate reductase: dapB.
(5) 2,3,4,5-Tetrahydrodipicolinate <=> LL-2,6-Diaminoheptanedioate. Reaction R07613. No gene is listed for this step.
(6) LL-2,6-Diaminoheptanedioate <=> meso-2,6-Diaminoheptanedioate (R02735, EC 5.1.1.7). Catalysed by diaminopimelate epimerase: dapF (CATRI_07715).
(7) meso-2,6-Diaminoheptanedioate <=> L-Lysine. meso-2,6-Diaminoheptanedioate <=> L-Lysine + CO2 (R00451, EC 4.1.1.20). Catalysed by diaminopimelate decarboxylase: lysA (CATRI_05095).

[Reaction sequence 16 (genes listed for only part of it)]
(1) Chorismate <=> Isochorismate (R01717, EC 5.4.4.2). Catalysed by isochorismate synthase: dhbC (CATRI_05675).
(2) Isochorismate <=> 2-Succinyl-5-enolpyruvyl-6-hydroxy-3-cyclohexene-1-carboxylate. Isochorismate + 2-Oxoglutarate <=> 2-Succinyl-5-enolpyruvyl-6-hydroxy-3-cyclohexene-1-carboxylate + CO2 (R08165, EC 2.2.1.9). Catalysed by 2-succinyl-5-enolpyruvyl-6-hydroxy-3-cyclohexene-1-carboxylate synthase: menD (CATRI_01755).
(3) 2-Succinyl-5-enolpyruvyl-6-hydroxy-3-cyclohexene-1-carboxylate <=> (1R,6R)-6-Hydroxy-2-succinylcyclohexa-2,4-diene-1-carboxylate. Reaction R08166. No gene is listed for this step.
(4) (1R,6R)-6-Hydroxy-2-succinylcyclohexa-2,4-diene-1-carboxylate <=> 2-Succinylbenzoate. 2-Succinylbenzoate + H2O <=> (1R,6R)-6-Hydroxy-2-succinylcyclohexa-2,4-diene-1-carboxylate (R04031, EC 4.2.1.113). Catalysed by o-succinylbenzoate synthase: catB1 (CATRI_01745).
(5) 2-Succinylbenzoate <=> 2-Succinylbenzoyl-CoA. ATP + 2-Succinylbenzoate + CoA <=> AMP + Diphosphate + 2-Succinylbenzoyl-CoA (R04030, EC 6.2.1.26). Catalysed by o-succinylbenzoate---CoA ligase: menE (CATRI_01735).
(6) 2-Succinylbenzoyl-CoA <=> 1,4-Dihydroxy-2-naphthoyl-CoA. 2-Succinylbenzoyl-CoA <=> 1,4-Dihydroxy-2-naphthoyl-CoA + H2O (R07263, EC 4.1.3.36). Catalysed by naphthoate synthase: menB (CATRI_01740).
(7) 1,4-Dihydroxy-2-naphthoyl-CoA <=> 1,4-Dihydroxy-2-naphthoate. Reaction R07262. No gene is listed for this step.
(8) 1,4-Dihydroxy-2-naphthoate + all-trans-Polyprenyl diphosphate <=> Demethylmenaquinol. all-trans-Polyprenyl diphosphate + 1,4-Dihydroxy-2-naphthoate <=> Demethylmenaquinol + Diphosphate + CO2 (R10757, EC 2.5.1.74). Catalysed by 1,4-dihydroxy-2-naphthoate polyprenyltransferase: menA (CATRI_01725).
(9) Demethylmenaquinol <=> Menaquinol. Demethylmenaquinol + S-Adenosyl-L-methionine <=> Menaquinol + S-Adenosyl-L-homocysteine (R09736, EC 2.1.1.163). Catalysed by demethylmenaquinone methyltransferase / 2-methoxy-6-polyprenyl-1,4-benzoquinol methylase: ubiE1 (CATRI_01770).

[Reaction sequence 17 (genes listed for only part of it)]
(1) D-Glucose 1-phosphate <=> ADP-glucose. ATP + D-Glucose 1-phosphate <=> Diphosphate + ADP-glucose (R00948, EC 2.7.7.27). Catalysed by glucose-1-phosphate adenylyltransferase: glgC (CATRI_04815).
(2) ADP-glucose <=> Amylose. Reaction R02421. No gene is listed for this step.
(3) Amylose <=> Starch (R02110, EC 2.4.1.18). Catalysed by 1,4-alpha-glucan branching enzyme: glgB (CATRI_05350).
(4) Starch <=> Maltodextrin. Starch + n H2O <=> (n+1) Maltodextrin (R11261, EC 3.2.1.68). Catalysed by isoamylase: glgX (CATRI_08520).
(5) Maltodextrin <=> 1-alpha-D-[(1->4)-alpha-D-Glucosyl](n-1)-alpha-D-glucopyranoside (R01824, EC 5.4.99.15). Catalysed by (1->4)-alpha-D-glucan 1-alpha-D-glucosylmutase: treY (CATRI_08540).
(6) 1-alpha-D-[(1->4)-alpha-D-Glucosyl](n-1)-alpha-D-glucopyranoside <=> alpha,alpha-Trehalose. 1-alpha-D-[(1->4)-alpha-D-Glucosyl](n-1)-alpha-D-glucopyranoside + H2O <=> alpha,alpha-Trehalose + Maltodextrin (R11256, EC 3.2.1.141). Catalysed by maltooligosyltrehalose trehalohydrolase: treZ (CATRI_08570).

[Reaction sequence 18 (genes listed for only part of it)]
(1) Ammonia <=> L-Glutamine. ATP + L-Glutamate + Ammonia <=> ADP + Orthophosphate + L-Glutamine (R00253, EC 6.3.1.2). Catalysed by glutamine synthetase: glnA1 (CATRI_08960), glnA2 (CATRI_09055).
(2) L-Glutamine <=> Carbamoyl phosphate. 2 ATP + L-Glutamine + HCO3- + H2O <=> 2 ADP + Orthophosphate + L-Glutamate + Carbamoyl phosphate (R00575, EC 6.3.5.5). Catalysed by carbamoyl-phosphate synthase large subunit: carB (CATRI_07010); carbamoyl-phosphate synthase small subunit: carA (CATRI_07015).
(3) Carbamoyl phosphate <=> L-Citrulline. Carbamoyl phosphate + L-Ornithine <=> Orthophosphate + L-Citrulline (R01398, EC 2.1.3.3). Catalysed by ornithine carbamoyltransferase: argF (CATRI_06005).
(4) L-Citrulline <=> N-(L-Arginino)succinate. ATP + L-Citrulline + L-Aspartate <=> AMP + Diphosphate + N-(L-Arginino)succinate (R01954, EC 6.3.4.5). Catalysed by argininosuccinate synthase: argG (CATRI_06015).
(5) N-(L-Arginino)succinate <=> L-Arginine. N-(L-Arginino)succinate <=> Fumarate + L-Arginine (R01086, EC 4.3.2.1). Catalysed by argininosuccinate lyase: argH (CATRI_06020).
(6) L-Arginine <=> CO2 + Ammonia. Reaction R13308. No gene is listed for this step.

[Reaction sequence 19]
(1) Chorismate <=> Prephenate (R01715, EC 5.4.99.5). Catalysed by chorismate mutase: CATRI_03500.
(2) Prephenate <=> Phenylpyruvate. Prephenate <=> Phenylpyruvate + H2O + CO2 (R01373, EC 4.2.1.51). Catalysed by prephenate dehydratase: pheA (CATRI_12540).
(3) Phenylpyruvate <=> L-Phenylalanine. L-Phenylalanine + 2-Oxoglutarate <=> Phenylpyruvate + L-Glutamate (R00694, EC 2.6.1.9). Catalysed by histidinol-phosphate aminotransferase: pat, hisC.

[Further reactions]
- Acetyl-CoA <=> Acetoacetyl-CoA. 2 Acetyl-CoA <=> CoA + Acetoacetyl-CoA (R00238, EC 2.3.1.9). Catalysed by acetyl-CoA C-acetyltransferase: thlA (CATRI_00325), CATRI_09760.
- 2-Phosphoglycolate <=> Glycolate. 2-Phosphoglycolate + H2O <=> Glycolate + Orthophosphate (R01334, EC 3.1.3.18). Catalysed by phosphoglycolate phosphatase: CATRI_09105.
- Hydrogen peroxide <=> Oxygen. 2 Hydrogen peroxide <=> Oxygen + 2 H2O (R00009, EC 1.11.1.6). Catalysed by catalase: katA (CATRI_01105).
- Glycine <=> L-Serine. 5,10-Methylenetetrahydrofolate + Glycine + H2O <=> Tetrahydrofolate + L-Serine (R00945, EC 2.1.2.1). Catalysed by glycine hydroxymethyltransferase: glyA1 (CATRI_04175).
- Glycine <=> Ammonia. Glycine + Tetrahydrofolate + NAD+ <=> 5,10-Methylenetetrahydrofolate + Ammonia + CO2 + NADH + H+ (R01221, EC 1.4.1.27). Catalysed by glycine cleavage system P protein (glycine dehydrogenase): gcvP (CATRI_08920); dihydrolipoyl dehydrogenase: lpd (CATRI_01425); glycine cleavage system T protein (aminomethyltransferase): gcvT (CATRI_08925); glycine cleavage system H protein: gcvH (CATRI_08930).
- 2-Methoxy-6-all-trans-polyprenyl-1,4-benzoquinol <=> 5-Methoxy-2-methyl-3-(all-trans-polyprenyl)benzene-1,4-diol. S-Adenosyl-L-methionine + 2-Methoxy-6-all-trans-polyprenyl-1,4-benzoquinol <=> S-Adenosyl-L-homocysteine + 5-Methoxy-2-methyl-3-(all-trans-polyprenyl)benzene-1,4-diol (R09737, EC 2.1.1.201). Catalysed by demethylmenaquinone methyltransferase / 2-methoxy-6-polyprenyl-1,4-benzoquinol methylase: ubiE1.
- D-Fructose 6-phosphate <=> D-Mannose 6-phosphate. D-Mannose 6-phosphate <=> D-Fructose 6-phosphate (R00772, EC 5.3.1.8). Catalysed by mannose-6-phosphate isomerase: manA (CATRI_02955).
- D-Mannose 6-phosphate <=> D-Mannose 1-phosphate (R01818, EC 5.4.2.8). Catalysed by phosphomannomutase: algC (CATRI_02945), CATRI_08285.
- D-Mannose 1-phosphate <=> GDP-mannose. GTP + D-Mannose 1-phosphate <=> Diphosphate + GDP-mannose (R00885, EC 2.7.7.13). Catalysed by mannose-1-phosphate guanylyltransferase: hddC (CATRI_02925).
- Uroporphyrinogen III <=> Precorrin 2. 2 S-Adenosyl-L-methionine + Uroporphyrinogen III <=> 2 S-Adenosyl-L-homocysteine + Precorrin 2 (R03194, EC 2.1.1.107). Catalysed by uroporphyrin-III C-methyltransferase: sumT (CATRI_08025); uroporphyrinogen III methyltransferase / synthase: cysG.
- Anthraniloyl-CoA <=> 2-Methylquinolin-4-ol. Anthraniloyl-CoA + 2 Malonyl-CoA <=> 2-Methylquinolin-4-ol + 3 CO2 + 3 CoA (R12049, EC 2.3.1.-). Catalysed by acyl carrier protein: acpM (CATRI_09170).
- Indoleglycerol phosphate <=> Indole. Indoleglycerol phosphate <=> Indole + D-Glyceraldehyde 3-phosphate (R02340, EC 4.2.1.20). Catalysed by tryptophan synthase alpha chain: trpA; tryptophan synthase beta chain: trpB1, trpB2.
- L-Methionine <=> S-Adenosyl-L-methionine. Orthophosphate + Diphosphate + S-Adenosyl-L-methionine <=> ATP + L-Methionine + H2O (R00177, EC 2.5.1.6). Catalysed by S-adenosylmethionine synthetase: metK (CATRI_06980).
- Fe-coproporphyrin III <=> Heme. Fe-coproporphyrin III + 2 S-Adenosyl-L-methionine <=> Heme + 2 CO2 + 2 5'-Deoxyadenosine + 2 L-Methionine (R12002, EC 1.3.98.6). Catalysed by AdoMet-dependent heme synthase: albA (CATRI_03745).
- Fe-coproporphyrin III <=> Heme. Fe-coproporphyrin III + 2 Hydrogen peroxide <=> Heme + 2 CO2 + 4 H2O (R11522, EC 1.3.98.5). Catalysed by hydrogen peroxide-dependent heme synthase: CATRI_07485.
- L-Arogenate <=> L-Phenylalanine. L-Arogenate <=> L-Phenylalanine + H2O + CO2 (R00691, EC 4.2.1.51). Catalysed by prephenate dehydratase: pheA.

Name of this pathway: Biosynthesis of secondary metabolites - Corynebacterium atrinae
KEGG pathway catr01110
Class: Pathway map
